AGORA2 Pantoea agglomerans 299R: Benzoate degradation
Organism: Pantoea agglomerans 299R
3 reactions and 3 genes.
Reactions are grouped by the subsystem they have in other AGORA2 strains.

1. 4-oxalocrotonate tautomerase (2HMCOXT), EC 5.3.2.6
   2-Hydroxymuconate <-> 4-Oxalocrotonate  (cytoplasm)
   Genes: F385_RS08170

2. 4-carboxymuconolactone decarboxylase (CMLDC), EC 4.1.1.44
   2-Carboxy-2,5-dihydro-5-oxofuran-2-acetate + H+ -> 5-Oxo-4,5-dihydrofuran-2-acetate + CO2  (cytoplasm)
   Genes: F385_RS00525

3. muconate cycloisomerase (MUCCYCI), EC 5.5.1.1
   cis,cis-Muconate + H+ <-> mucolactone  (cytoplasm)
   Genes: F385_RS07960